AGORA2 Staphylococcus aureus subsp aureus 21232: Glutamate metabolism
Organism: Staphylococcus aureus subsp aureus 21232
7 reactions and 8 genes.

1. 1-pyrroline-5-carboxylate dehydrogenase (P5CD), EC 1.5.1.12
   1-Pyrroline-5-carboxylate + 2 H2O + NAD+ → L-glutamate + H+ + NADH  (cytosol)
   Genes: SA21232_RS12035
   MetaNetX MNXR69619

2. Glutamine Synthetase (GLNS), EC 6.3.1.2
   ATP + L-glutamate + Ammonium → ADP + L-glutamine + H+ + phosphate  (cytosol)
   Genes: 904737.3.367_18.peg
   Rhea 16172; KEGG R00253; MetaNetX MNXR100024

3. L-Glutamate:NADP+ oxidoreductase (transaminating) (GLUOX), EC 1.4.1.13
   2 L-glutamate + NADP+ ⇌ 2-Oxoglutarate + L-glutamine + H+ + NADPH  (cytosol)
   Genes: SA21232_RS04290 and SA21232_RS04285
   MetaNetX MNXR31609

4. D-alanine transaminase (ALATA_D), EC 2.6.1.21
   2-Oxoglutarate + D-alanine ⇌ D-Glutamate + Pyruvate  (cytosol)
   Genes: SA21232_RS08375
   MetaNetX MNXR629

5. glutamate racemase (GLUR), EC 5.1.1.3
   D-Glutamate ⇌ L-glutamate  (cytosol)
   Genes: 904737.3.495.peg
   MetaNetX MNXR31606

6. glutamate synthase (NADH2) (GLUSx), EC 1.4.1.13
   2-Oxoglutarate + L-glutamine + H+ + NADH → 2 L-glutamate + NAD+  (cytosol)
   Genes: 904737.3.44_2.peg or 904737.3.45_1.peg
   MetaNetX MNXR31608

7. 1-pyrroline-5-carboxylate dehydrogenase (PUTA3), EC 1.5.1.12
   L-Glutamate 5-semialdehyde + H2O + NAD+ → L-glutamate + 2 H+ + NADH  (cytosol)
   Genes: SA21232_RS12035
   MetaNetX MNXR32297